RNA degradation - Chlamydia pneumoniae LPCoLN
KEGG pathway clp03018
Organism: Chlamydia pneumoniae LPCoLN (Prokaryotes > Bacteria > Chlamydiota > Chlamydia)
The steps and any description are KEGG's general ones. This genome's genes are matched to them by orthology.
Only part of this genome's gene assignments is listed here.
Class: Genetic Information Processing > Folding, sorting and degradation

[Genes]
  CPK_ORF00713: putative diphosphate--fructose-6-phosphate 1-phosphotransferase [K00850; EC 2.7.1.11]
  pnpA (CPK_ORF00424): polyribonucleotide nucleotidyltransferase [K00962; EC 2.7.7.8]
  pcnB (CPK_ORF00381): poly(A) polymerase [K00970; EC 2.7.7.19]
  eno (CPK_ORF00207): phosphopyruvate hydratase [K01689; EC 4.2.1.11]
  rho (CPK_ORF00009): transcription termination factor Rho [K03628]
  dnaK (CPK_ORF01019): molecular chaperone DnaK [K04043]
  CPK_ORF00183: putative chaperonin GroL [K04077; EC 5.6.1.7]
  groL (CPK_ORF00646): chaperonin GroL [K04077; EC 5.6.1.7]
  CPK_ORF01020: 3'-5' exoribonuclease, VacB and RNase II family [K12573; EC 3.1.13.1]
